iCTH669 (Wheaties91/ctherm_tsacch_coculture): Pantothenate and CoA biosynthesis
Organism: an organism or community that the file does not name
5 reactions and 4 genes.
The model file names no subsystems; reactions are grouped by the subsystem or pathway that their identifiers have in BiGG, VMH, KEGG or MetaCyc, so a group may be only a fragment of its pathway.

reaction | equation | compartment | EC | gene rule | PMID
Aldehyde dehydrogenase  3 aminopropanal  NAD | 3 Aminopropanal c + H2O_c + NAD_c → beta Alanine c + 2 H plus c + NADH_c | cytosol | 1.2.1.3, 1.2.1.5, 1.2.1.19 | GenBank_Aldehyde_Dehydrogenase_Clo1313_2911 | -
ATP:pantetheine 4'-phosphotransferase | ATP_c + Pantetheine_c → ADP_c + H plus c + Phosphopantetheine_c | cytosol | 2.7.1.33, 2.7.1.34 | GenBank_putative_transcriptional_acitvator,_Baf_family_Clo1313_0175 | -
ATP:pantothenoyl-L-cysteine 4'-phosphotransferase | ATP_c + N Pantothenoylcysteine c → R 4 Phosphopantothenoyl L cysteine c + ADP_c + H plus c | cytosol | 2.7.1.33 | GenBank_putative_transcriptional_acitvator,_Baf_family_Clo1313_0175 | -
2-dehydropantoate formaldehyde-lyase (3-methyl-2-oxobutanoate-forming) | 2 Dehydropantoate c → 3 Methyl 2 oxobutanoate c + formaldehyde | cytosol | 2.1.2.11 | GenBank_3__methyl__2__oxobutanoate_hydroxymethyltransferase_Clo1313_1316 | -
Dephospho-CoA nucleotidohydrolase | Dephospho CoA c + H2O_c → AMP_c + Phosphopantetheine_c + 2 H plus c | cytosol | 3.6.1.9 | GenBank_MazG_family_protein_Clo1313_0245 | -

Genes: GenBank_Aldehyde_Dehydrogenase_Clo1313_2911, GenBank_putative_transcriptional_acitvator,_Baf_family_Clo1313_0175, GenBank_3__methyl__2__oxobutanoate_hydroxymethyltransferase_Clo1313_1316, GenBank_MazG_family_protein_Clo1313_0245